MEint10152 (celawson87/reverseEcology): Citrate cycle (TCA cycle)
Organism: an organism or community that the file does not name
9 reactions and 7 genes.
The model file names no subsystems; reactions are grouped by the subsystem or pathway that their identifiers have in BiGG, VMH, KEGG or MetaCyc, so a group may be only a fragment of its pathway.

1. Isocitrate:NADP+ oxidoreductase (decarboxylating) (rxn01387_c), EC 1.1.1.42
   Isocitrate + NADP <=> NADPH + H+ + Oxalosuccinate  (cytosol)
   Genes: MEint10152_CDS_2591

2. Oxalosuccinate:NADP+ oxidoreductase (decarboxylating) (rxn00199_c), EC 1.1.1.42, 4.1.1.-
   Oxalosuccinate + H+ => CO2 + 2-Oxoglutarate  (cytosol)
   Genes: MEint10152_CDS_2591

3. 2-Oxoglutarate:Thiamin diphosphate 2-oxidoreductase(decarboxylating (rxn00441_c), EC 1.2.4.2
   H+ + 2-Oxoglutarate + TPP => CO2 + 3-Carboxy-1-hydroxypropyl-ThPP  (cytosol)
   Genes: MEint10152_CDS_3745

4. 3-Carboxy-1-hydroxypropyl-ThPP:lipoamde (rxn02376_c), EC 1.2.4.2
   3-Carboxy-1-hydroxypropyl-ThPP + Lipoamide <=> TPP + S-Succinyldihydrolipoamide  (cytosol)
   Genes: MEint10152_CDS_3745

5. succinyl-CoA:enzyme N6-(dihydrolipoyl)lysine S-succinyltransferase (rxn01872_c), EC 2.3.1.61
   Succinyl-CoA + Dihydrolipoamide <=> CoA + S-Succinyldihydrolipoamide  (cytosol)
   Genes: MEint10152_CDS_3745

6. isocitrate hydro-lyase (rxn01388_c), EC 4.2.1.3
   Isocitrate <=> cis-Aconitate + H2O  (cytosol)
   Genes: MEint10152_CDS_2915 and MEint10152_CDS_2915

7. citrate hydro-lyase (rxn00974_c), EC 4.2.1.3, 4.2.1.4
   Citrate <=> H2O + cis-Aconitate  (cytosol)
   Genes: MEint10152_CDS_2915 and MEint10152_CDS_2915

8. Citrate oxaloacetate-lyase ((pro-3S)-CH2COO- -> acetyl-CoA) (rxn00256_c), EC 2.3.3.1, 2.3.3.16, 2.3.3.3
   Oxaloacetate + H2O + Acetyl-CoA => Citrate + CoA + H+  (cytosol)
   Genes: MEint10152_CDS_3878 or MEint10152_CDS_3881

9. Succinate:CoA ligase (ADP-forming) (rxn00285_c), EC 6.2.1.5
   Succinate + ATP + CoA <=> Succinyl-CoA + Phosphate + ADP  (cytosol)
   Genes: MEint10152_CDS_2119 and MEint10152_CDS_2118